Glutathione metabolism in Enterococcus faecalis TX0043
Subsystem of AGORA2 Enterococcus faecalis TX0043, a genome-scale metabolic model of Enterococcus faecalis TX0043, version 2.01. It holds 6 reactions and 8 genes.

reaction | equation | compartment | EC | gene rule | PMID
Alanyl Aminopeptidase (Cys-Gly) | L-cysteinylglycine + H2O -> L-cysteine + Glycine | cytosol | 3.4.11.1, 3.4.11.2, 3.4.11.23, 3.4.13.-, 3.4.13.18 | HMPREF9503_RS04220 or HMPREF9503_RS05795 | -
Gamma-Glutamylcysteine Synthetase | ATP + L-cysteine + L-glutamate -> ADP + gamma-L-Glutamyl-L-cysteine + H+ + phosphate | cytosol | 6.3.2.2 | HMPREF9503_RS16365 | -
Glutathione Synthetase | ATP + gamma-L-Glutamyl-L-cysteine + Glycine -> ADP + Reduced glutathione + H+ + phosphate | cytosol | 6.3.2.3 | HMPREF9503_RS16365 | -
glutathione:NADP+ oxidoreductase (CoA-acylating) | CoA + Reduced glutathione + NADP+ <-> CoA-glutathione + NADPH | cytosol | - | WP_002381137.1 or HMPREF9503_RS15985 | -
glutathione disulfide reductase | 2 Reduced glutathione + NADP+ <-> Oxidized glutathione + H+ + NADPH | cytosol | 1.8.1.7 | HMPREF9503_RS17130 | -
trypanothione:hydroperoxide oxidoreductase | N1,N8-Bis(glutathionyl)spermidine + Hydroperoxide <-> H2O + ROH + Trypanothione disulfide | cytosol | - | WP_002398928.1 or WP_002367212.1 | -